Limonene and pinene degradation in Rothia dentocariosa ATCC 17931
Subsystem of 762948.4 (emmamglass/PATHGENN), a genome-scale metabolic model of Rothia dentocariosa ATCC 17931. It holds 5 reactions and 3 genes.
The model file names no subsystems; reactions are grouped by the subsystem or pathway that their identifiers have in BiGG, VMH, KEGG or MetaCyc, so a group may be only a fragment of its pathway.
The model names genes by KEGG entries, such as rdn:HMPREF0733_11439. These are probably homologs, not this organism's own genes.

- Perillaldehyde + H2O + NAD ⇌ Perillic acid + NADH + 2 H+ in the cytosol. Aldehyde:NAD+ oxidoreductase (EC 1.2.1.3), encoded by rdn:HMPREF0733_11439.
- (+)-Limonene + NADPH + O2 + H+ → Limonene oxide + H2O + NADP in the cytosol. limonene,NADPH:oxygen oxidoreductase (EC 1.14.13.107), encoded by amyb:BKN51_26440 or mthn:4412656_02907.
- Limonene + NADH + O2 + H+ → (4S)-Limonene-1,2-epoxide + H2O + NAD in the cytosol. (S)-limonene,NADH:oxygen oxidoreductase (EC 1.14.13.107), encoded by amyb:BKN51_26440 or mthn:4412656_02907.
- NADH + O2 + H+ + (+)-Limonene → H2O + NAD + Limonene oxide in the cytosol. Limonene 1,2-Monooxygenase (EC 1.14.13.107), encoded by amyb:BKN51_26440 or mthn:4412656_02907.
- NADPH + O2 + H+ + Limonene → H2O + NADP + (4S)-Limonene-1,2-epoxide in the cytosol. (S)-limonene,NADPH:oxygen oxidoreductase (EC 1.14.13.107), encoded by amyb:BKN51_26440 or mthn:4412656_02907.